One subsystem of AGORA2 Bacillus velezensis UCMB5036, a genome-scale metabolic model of Bacillus velezensis UCMB5036, version 2.01: 20 reactions and 7 genes.

1. Alpha-Amylase, Extracellular (Strch1 -> Strch2)
   8 H2O + starch, structure 1 (1,6-{7[1,4-Glc], 4[1,4-Glc]}) => 8 D-glucose + starch, structure 2 (1,6-{2[1,4-Glc], [1,4-Glc]})  (extracellular space)

2. Oligo-1, 6-Glucosidase (Strch2 ->Strch3), Extracellular
   H2O + starch, structure 2 (1,6-{2[1,4-Glc], [1,4-Glc]}) => D-glucose + Maltose  (extracellular space)

3. Alpha-Amylase, Extracellular (Glygn2 -> Glygn4)
   glycogen, structure 2 (glycogenin-1,6-{7[1,4-Glc], 4[1,4-Glc]}) + 8 H2O => 8 D-glucose + glycogen, structure 4 (glycogenin-1,6-{2[1,4-Glc], [1,4-Glc]})  (extracellular space)

4. Oligo-1, 6-Glucosidase (Glygn4 -> Glygn5), Extracellular
   glycogen, structure 4 (glycogenin-1,6-{2[1,4-Glc], [1,4-Glc]}) + H2O => D-glucose + glycogen, structure 5 (glycogenin-2[1,4-Glc])  (extracellular space)

5. Glucoamylase, Extracellular (Glygn5 -> Malt)
   glycogen, structure 5 (glycogenin-2[1,4-Glc]) + H2O => Tyr-194 of apo-glycogenin protein (primer for glycogen synthesis) + Maltose  (extracellular space)

6. 1,4-beta-D-Glucan glucohydrolase, EC 3.2.1.21
   cellobiose + H2O => 2 D-glucose  (cytosol)
   Genes: Bacillus_velezensis_UCMB5036__.RAST.CDS.328 or Bacillus_velezensis_UCMB5036__.RAST.CDS.3679

7. beta-glucosidase (methyl-alpha-D-glucoside), EC 3.2.1.21
   H2O + alpha-Methyl-D-glucoside <=> D-glucose + methanol  (cytosol)
   Genes: Bacillus_velezensis_UCMB5036__.RAST.CDS.328 or Bacillus_velezensis_UCMB5036__.RAST.CDS.3679

8. beta-glucosidase, EC 3.2.1.21
   H2O + beta-Methylglucoside <=> D-glucose + methanol  (cytosol)
   Genes: Bacillus_velezensis_UCMB5036__.RAST.CDS.328 or Bacillus_velezensis_UCMB5036__.RAST.CDS.3679

9. Maltodextrin glucosidase (dextrin), EC 3.2.1.20
   Dextrin + 5 H2O => 6 D-glucose  (cytosol)
   Genes: Bacillus_velezensis_UCMB5036__.RAST.CDS.278

10. beta-fructofuranosidase, EC 3.2.1.26
   H2O + Sucrose 6-phosphate => D-Fructose + D-Glucose 6-phosphate  (cytosol)

11. Glucose-1-phosphate cytidylyltransferase (EC 2.7.7.33)
   CTP + D-Glucose 1-phosphate + H+ <=> CDPglucose + Diphosphate  (cytosol)
   Genes: Bacillus_velezensis_UCMB5036__.RAST.CDS.696

12. Isomaltose 6-alpha-D-glucanohydrolase, EC 3.2.1.10
   H2O + Isomaltose, Brachiose => 2 D-glucose  (cytosol)
   Genes: Bacillus_velezensis_UCMB5036__.RAST.CDS.278

13. maltose-6-phosphate hydrolase, EC 3.2.1.122
   H2O + Maltose 6-phosphate => D-Glucose 6-phosphate + D-glucose  (cytosol)
   Genes: Bacillus_velezensis_UCMB5036__.RAST.CDS.779

14. Maltodextrin glucosidase (maltoheptaose), EC 3.2.1.1
   H2O + maltoheptaose => D-glucose + Maltohexaose  (cytosol)
   Genes: Bacillus_velezensis_UCMB5036__.RAST.CDS.278

15. Maltodextrin glucosidase (maltohexaose), EC 3.2.1.1
   H2O + Maltohexaose => D-glucose + maltopentaose  (cytosol)
   Genes: Bacillus_velezensis_UCMB5036__.RAST.CDS.278

16. Maltodextrin glucosidase (maltopentaose), EC 3.2.1.1
   H2O + maltopentaose => D-glucose + Maltotetraose  (cytosol)
   Genes: Bacillus_velezensis_UCMB5036__.RAST.CDS.278

17. Maltodextrin glucosidase (maltotetraose), EC 3.2.1.1
   H2O + Maltotetraose => D-glucose + maltotriose  (cytosol)
   Genes: Bacillus_velezensis_UCMB5036__.RAST.CDS.278

18. Maltodextrin Glucosidase (Maltotriose), EC 3.2.1.20
   H2O + maltotriose => D-glucose + Maltose  (cytosol)
   Genes: Bacillus_velezensis_UCMB5036__.RAST.CDS.278

19. Alpha-Glucosidase, EC 3.2.1.20
   H2O + Maltose => 2 D-glucose  (cytosol)
   Genes: Bacillus_velezensis_UCMB5036__.RAST.CDS.278 or Bacillus_velezensis_UCMB5036__.RAST.CDS.2888

20. trehalose-6-phosphate hydrolase, EC 3.2.1.93
   H2O + alpha,alpha-Trehalose 6-phosphate => D-Glucose 6-phosphate + D-glucose  (cytosol)
   Genes: Bacillus_velezensis_UCMB5036__.RAST.CDS.740

Genes: Bacillus_velezensis_UCMB5036__.RAST.CDS.328, Bacillus_velezensis_UCMB5036__.RAST.CDS.3679, Bacillus_velezensis_UCMB5036__.RAST.CDS.278, Bacillus_velezensis_UCMB5036__.RAST.CDS.696, Bacillus_velezensis_UCMB5036__.RAST.CDS.2888, Bacillus_velezensis_UCMB5036__.RAST.CDS.779, Bacillus_velezensis_UCMB5036__.RAST.CDS.740

Subsystem: Starch and sucrose metabolism